filtered-Reactions.tbl (DriesClose/Validation-PaRMMoSaHN): erythritol biosynthesis I
Organism: an organism or community that the file does not name
4 reactions and 4 genes.

1. Ethanol:NADP+ oxidoreductase (rxn00536_c0), EC 1.1.1.2
   NADP + Ethanol <=> H+ + NADPH + Acetaldehyde  (cytosol)
   Genes: EGBHEG_00935 or EGBHEG_03285

2. Glycerol:NADP+ oxidoreductase (rxn00765_c0), EC 1.1.1.21, 1.1.1.139
   NADP + Glycerol <=> H+ + NADPH + D-Glyceraldehyde  (cytosol)
   Genes: EGBHEG_00935 or EGBHEG_01455 or EGBHEG_03285 or EGBHEG_11475

3. indole-3-ethanol:NADP+ oxidoreductase (rxn01939_c0), EC 1.1.1.2
   NADP + Tryptophol <=> H+ + NADPH + Indoleacetaldehyde  (cytosol)
   Genes: EGBHEG_00935 or EGBHEG_03285

4. 6-Hydroxyhexanoate:NADP+ oxidoreductase (rxn03546_c0), EC 1.1.1.2
   NADP + 6-Hydroxyhexanoate <=> H+ + NADPH + 6-Oxohexanoate  (cytosol)
   Genes: EGBHEG_00935 or EGBHEG_03285

Genes: EGBHEG_00935, EGBHEG_03285, EGBHEG_01455, EGBHEG_11475